# Folate biosynthesis - Acidovorax sp. JMULE5
KEGG pathway aciv00790
Organism: Acidovorax sp. JMULE5 (Prokaryotes > Bacteria > Betaproteobacteria > Acidovorax)
The steps and any description are KEGG's general ones. This genome's genes are matched to them by orthology.
Only part of this genome's gene assignments is listed here.
Class: Metabolism > Metabolism of cofactors and vitamins

## PreQ1 biosynthesis, GTP => 7-Aminomethyl-7-deazaguanine (module M00988, complete in this genome)
Step 1: GTP => Formamidopyrimidine nucleoside triphosphate. GTP + H2O <=> Formamidopyrimidine nucleoside triphosphate (R00428, EC 3.5.4.16). Catalysed by GTP cyclohydrolase IA: EXV95_22375.
Step 2: Formamidopyrimidine nucleoside triphosphate => 2,5-Diaminopyrimidine nucleoside triphosphate. Formamidopyrimidine nucleoside triphosphate + H2O <=> 2,5-Diaminopyrimidine nucleoside triphosphate + Formate (R05046, EC 3.5.4.16). Catalysed by GTP cyclohydrolase IA: EXV95_22375.
Step 3: 2,5-Diaminopyrimidine nucleoside triphosphate <=> 2,5-Diamino-6-(5'-triphosphoryl-3',4'-trihydroxy-2'-oxopentyl)-amino-4-oxopyrimidine (R05048, EC 3.5.4.16). Catalysed by GTP cyclohydrolase IA: EXV95_22375.
Step 4: 2,5-Diamino-6-(5'-triphosphoryl-3',4'-trihydroxy-2'-oxopentyl)-amino-4-oxopyrimidine => 7,8-Dihydroneopterin 3'-triphosphate. 7,8-Dihydroneopterin 3'-triphosphate + H2O <=> 2,5-Diamino-6-(5'-triphosphoryl-3',4'-trihydroxy-2'-oxopentyl)-amino-4-oxopyrimidine (R04639, EC 3.5.4.16). Catalysed by GTP cyclohydrolase IA: EXV95_22375.
Step 5: 7,8-Dihydroneopterin 3'-triphosphate => 6-Carboxy-5,6,7,8-tetrahydropterin. Reaction R09959.
Step 6: 6-Carboxy-5,6,7,8-tetrahydropterin => 7-Carboxy-7-carbaguanine. 6-Carboxy-5,6,7,8-tetrahydropterin <=> 7-Carboxy-7-carbaguanine + Ammonia (R10002, EC 4.3.99.3). Catalysed by 7-carboxy-7-deazaguanine synthase: queE (EXV95_22990).
Step 7: 7-Carboxy-7-carbaguanine => 7-Cyano-7-carbaguanine. 2 ATP + Ammonia + 7-Carboxy-7-carbaguanine <=> 2 AMP + 2 Diphosphate + 7-Cyano-7-carbaguanine (R09978, EC 6.3.4.20). Catalysed by 7-cyano-7-deazaguanine synthase: queC (EXV95_17380).
Step 8: 7-Cyano-7-carbaguanine => 7-Aminomethyl-7-carbaguanine. 7-Aminomethyl-7-carbaguanine + 2 NADP+ <=> 7-Cyano-7-carbaguanine + 2 NADPH + 2 H+ (R07605, EC 1.7.1.13). Catalysed by 7-cyano-7-deazaguanine reductase: queF (EXV95_09710).

## Tetrahydrofolate biosynthesis, GTP => THF (module M00126, partly present)
Step 1: GTP => Formamidopyrimidine nucleoside triphosphate. Reaction R00428 (EXV95_22375), as in step 1 of module M00988.
Step 2: Formamidopyrimidine nucleoside triphosphate => 2,5-Diaminopyrimidine nucleoside triphosphate. Reaction R05046 (EXV95_22375), as in step 2 of module M00988.
Step 3: 2,5-Diaminopyrimidine nucleoside triphosphate => 2,5-Diamino-6-(5'-triphosphoryl-3',4'-trihydroxy-2'-oxopentyl)-amino-4-oxopyrimidine. Reaction R05048 (EXV95_22375), as in step 3 of module M00988.
Step 4: 2,5-Diamino-6-(5'-triphosphoryl-3',4'-trihydroxy-2'-oxopentyl)-amino-4-oxopyrimidine => 7,8-Dihydroneopterin 3'-triphosphate. Reaction R04639 (EXV95_22375), as in step 4 of module M00988.
Step 5: 7,8-Dihydroneopterin 3'-triphosphate => Dihydroneopterin phosphate. 7,8-Dihydroneopterin 3'-triphosphate + H2O <=> Dihydroneopterin phosphate + Diphosphate (R04638, EC 3.6.1.67). Catalysed by dihydroneopterin triphosphate diphosphatase: nudB (EXV95_22320).
Step 6: Dihydroneopterin phosphate => 7,8-Dihydroneopterin. Reaction R04621.
Step 7: 7,8-Dihydroneopterin => 6-(Hydroxymethyl)-7,8-dihydropterin. Reaction R03504.
Step 8: 6-(Hydroxymethyl)-7,8-dihydropterin => 6-Hydroxymethyl-7,8-dihydropterin diphosphate. ATP + 6-(Hydroxymethyl)-7,8-dihydropterin <=> AMP + 6-Hydroxymethyl-7,8-dihydropterin diphosphate (R03503, EC 2.7.6.3). Catalysed by 2-amino-4-hydroxy-6-hydroxymethyldihydropteridine diphosphokinase: folK (EXV95_23825).
Step 9: From the product of step 7: 6-(Hydroxymethyl)-7,8-dihydropterin => Dihydropteroate. 6-(Hydroxymethyl)-7,8-dihydropterin + 4-Aminobenzoate <=> Dihydropteroate + H2O (R03066, EC 2.5.1.15). Catalysed by dihydropteroate synthase: folP (EXV95_07685).
Step 10: From the product of step 8: 6-Hydroxymethyl-7,8-dihydropterin diphosphate => Dihydropteroate. 6-Hydroxymethyl-7,8-dihydropterin diphosphate + 4-Aminobenzoate <=> Diphosphate + Dihydropteroate (R03067, EC 2.5.1.15). Catalysed by dihydropteroate synthase: folP.
Step 11: Dihydropteroate => Dihydrofolate. ATP + Dihydropteroate + L-Glutamate <=> ADP + Orthophosphate + Dihydrofolate (R02237, EC 6.3.2.12, 6.3.2.17). Catalysed by dihydrofolate synthase / folylpolyglutamate synthase: folC (EXV95_06725).
Step 12: Dihydrofolate <=> Tetrahydrofolate. Reaction R00936 or R00939.

## Further reactions
  GTP => 2,5-Diamino-6-(5-phospho-D-ribosylamino)pyrimidin-4(3H)-one. GTP + 4 H2O <=> Formate + 2,5-Diamino-6-(5-phospho-D-ribosylamino)pyrimidin-4(3H)-one + 2 Orthophosphate (R00425, EC 3.5.4.25). Catalysed by 3,4-dihydroxy 2-butanone 4-phosphate synthase / GTP cyclohydrolase II: ribB (EXV95_00210).
  GTP => (8S)-3',8-Cyclo-7,8-dihydroguanosine 5'-triphosphate. GTP + S-Adenosyl-L-methionine + Reduced acceptor <=> (8S)-3',8-Cyclo-7,8-dihydroguanosine 5'-triphosphate + 5'-Deoxyadenosine + L-Methionine + Acceptor (R09394, EC 4.1.99.22). Catalysed by GTP 3',8-cyclase: moaA (EXV95_07455).
  (8S)-3',8-Cyclo-7,8-dihydroguanosine 5'-triphosphate => Precursor Z. (8S)-3',8-Cyclo-7,8-dihydroguanosine 5'-triphosphate + H2O <=> Precursor Z + Diphosphate (R11372, EC 4.6.1.17). Catalysed by cyclic pyranopterin monophosphate synthase: moaC (EXV95_15465).
  Tetrahydrofolate <=> THF-L-glutamate. ATP + Tetrahydrofolate + L-Glutamate <=> ADP + Orthophosphate + THF-L-glutamate (R00942, EC 6.3.2.17). Catalysed by dihydrofolate synthase / folylpolyglutamate synthase: folC.
  4a-Hydroxytetrahydrobiopterin => Dihydrobiopterin. 4a-Hydroxytetrahydrobiopterin <=> Dihydrobiopterin + H2O (R04734, EC 4.2.1.96). Catalysed by 4a-hydroxytetrahydrobiopterin dehydratase: EXV95_10165.
  Molybdoenzyme molybdenum cofactor => Guanylyl molybdenum cofactor. Molybdoenzyme molybdenum cofactor + GTP <=> Guanylyl molybdenum cofactor + Diphosphate (R11581, EC 2.7.7.77). Catalysed by molybdenum cofactor guanylyltransferase: mobA (EXV95_07465).
  THF-polyglutamate <=> THF-polyglutamate. ATP + THF-polyglutamate(n) + L-Glutamate <=> ADP + Orthophosphate + THF-polyglutamate(n+1) (R04241, EC 6.3.2.17). Catalysed by dihydrofolate synthase / folylpolyglutamate synthase: folC.

## Modules complete in this genome
  PreQ1 biosynthesis, GTP => 7-Aminomethyl-7-deazaguanine (M00988)
